Ribosome - Mycoplasmoides gallisepticum R(low)
KEGG pathway mga03010
Organism: Mycoplasmoides gallisepticum R(low) (Prokaryotes > Bacteria > Mycoplasmatota > Mycoplasmoides)
The steps and any description are KEGG's general ones. This genome's genes are matched to them by orthology.
Class: Genetic Information Processing > Translation

[Genes]
rplA (MGA_0504): large subunit ribosomal protein L1 [K02863]
rplJ (MGA_0872): large subunit ribosomal protein L10 [K02864]
rplK (MGA_0503): large subunit ribosomal protein L11 [K02867]
rplM (MGA_1154): large subunit ribosomal protein L13 [K02871]
rplN (MGA_0726): large subunit ribosomal protein L14 [K02874]
rplO (MGA_0739): large subunit ribosomal protein L15 [K02876]
rplP (MGA_0721): large subunit ribosomal protein L16 [K02878]
rplQ (MGA_0441): large subunit ribosomal protein L17 [K02879]
rplR (MGA_0735): large subunit ribosomal protein L18 [K02881]
rplS (MGA_0438): large subunit ribosomal protein L19 [K02884]
rplT (MGA_1274): large subunit ribosomal protein L20 [K02887]
rplU (MGA_1290): large subunit ribosomal protein L21 [K02888]
rplV (MGA_0716): large subunit ribosomal protein L22 [K02890]
rplW (MGA_0711): large subunit ribosomal protein L23 [K02892]
rplX (MGA_0728): large subunit ribosomal protein L24 [K02895]
rpmA (MGA_1292): large subunit ribosomal protein L27 [K02899]
rpmB (MGA_0253): large subunit ribosomal protein L28 [K02902]
rpmC (MGA_0723): large subunit ribosomal protein L29 [K02904]
rplC (MGA_0707): large subunit ribosomal protein L3 [K02906]
rpmE (MGA_0862): large subunit ribosomal protein L31 [K02909]
rpL32 (MGA_1326): large subunit ribosomal protein L32 [K02911]
rpmG (MGA_1319): large subunit ribosomal protein L33 [K02913]
rpmG_rpl33 (MGA_1355): large subunit ribosomal protein L33 [K02913]
rpL34 (MGA_1323d): large subunit ribosomal protein L34 [K02914]
rpmI (MGA_1273): large subunit ribosomal protein L35 [K02916]
rpL36 (MGA_1320d): large subunit ribosomal protein L36 [K02919]
rplD (MGA_0710): large subunit ribosomal protein L4 [K02926]
rplE (MGA_0729): large subunit ribosomal protein L5 [K02931]
rplF (MGA_0734): large subunit ribosomal protein L6 [K02933]
rplL (MGA_0874): large subunit ribosomal protein L7/L12 [K02935]
rplI (MGA_0420): large subunit ribosomal protein L9 [K02939]
rpsJ (MGA_0705): small subunit ribosomal protein S10 [K02946]
rpsK (MGA_0445): small subunit ribosomal protein S11 [K02948]
rpsL (MGA_0262): small subunit ribosomal protein S12 [K02950]
rpsM (MGA_0447): small subunit ribosomal protein S13 [K02952]
rpsN (MGA_0732): small subunit ribosomal protein S14 [K02954]
rpsO (MGA_0766): small subunit ribosomal protein S15 [K02956]
rpsP (MGA_0440): small subunit ribosomal protein S16 [K02959]
rpsQ (MGA_0725): small subunit ribosomal protein S17 [K02961]
rpsR (MGA_0421): small subunit ribosomal protein S18 [K02963]
rpsS (MGA_0714): small subunit ribosomal protein S19 [K02965]
rpsB (MGA_0242): small subunit ribosomal protein S2 [K02967]
rpsU (MGA_1330d): small subunit ribosomal protein S21 [K02970]
rpsC (MGA_0717): small subunit ribosomal protein S3 [K02982]
rpsD (MGA_0264): small subunit ribosomal protein S4 [K02986]
rpsE (MGA_0737): small subunit ribosomal protein S5 [K02988]
rpsF (MGA_0423): small subunit ribosomal protein S6 [K02990]
rpsG (MGA_0261): small subunit ribosomal protein S7 [K02992]
rpsH (MGA_0733): small subunit ribosomal protein S8 [K02994]
rpsI (MGA_1055): small subunit ribosomal protein S9 [K02996]
